Pathway: Metabolic pathways - Ostrea edulis (European flat oyster) (part 6 of 11)
KEGG pathway oed01100
Organism: Ostrea edulis (European flat oyster) (Eukaryotes > Animals > other Protostomes > Mollusks)
Derived from the reference map by orthology, which does not show that the pathway is active here.

## Further reactions
- Malonyl-[acp] methyl ester <=> 3-Ketoglutaryl-[acp] methyl ester. Malonyl-[acp] methyl ester + Malonyl-[acyl-carrier protein] <=> 3-Ketoglutaryl-[acp] methyl ester + CO2 + Acyl-carrier protein (R10115, EC 2.3.1.179). Catalysed by 3-oxoacyl-[acyl-carrier-protein] synthase II: 125670141.
- Glutaryl-[acp] methyl ester <=> 3-Ketopimeloyl-[acp] methyl ester. Glutaryl-[acp] methyl ester + Malonyl-[acyl-carrier protein] <=> 3-Ketopimeloyl-[acp] methyl ester + CO2 + Acyl-carrier protein (R10119, EC 2.3.1.179). Catalysed by 3-oxoacyl-[acyl-carrier-protein] synthase II: 125670141.
- Dodecanoyl-[acyl-carrier protein] <=> Dodecanoic acid. Dodecanoyl-[acyl-carrier protein] + H2O <=> Acyl-carrier protein + Dodecanoic acid (R04014, EC 3.1.2.21). Catalysed by medium-chain acyl-[acyl-carrier-protein] hydrolase: 125678620.
- Uridine <=> alpha-D-Ribose 1-phosphate. Uridine + Orthophosphate <=> Uracil + alpha-D-Ribose 1-phosphate (R01876, EC 2.4.2.3). Catalysed by uridine phosphorylase: 125647005, 125682282.
- Riboflavin <=> FMN. ATP + Riboflavin <=> ADP + FMN (R00549, EC 2.7.1.26). Catalysed by riboflavin kinase: 125660946.
- FMN <=> FAD. ATP + FMN <=> Diphosphate + FAD (R00161, EC 2.7.7.2). Catalysed by FAD synthetase: 125647480.
- 5-Methoxy-2-methyl-3-(all-trans-polyprenyl)benzene-1,4-diol <=> 3-Demethylubiquinol. 5-Methoxy-2-methyl-3-(all-trans-polyprenyl)benzene-1,4-diol + Reduced acceptor + Oxygen <=> 3-Demethylubiquinol + Acceptor + H2O (R12067, EC 1.14.99.60). Catalysed by 3-demethoxyubiquinol 3-hydroxylase: 125668131.
- meso-2,6-Diaminoheptanedioate <=> L-Lysine. meso-2,6-Diaminoheptanedioate <=> L-Lysine + CO2 (R00451, EC 4.1.1.20). Catalysed by diaminopimelate decarboxylase: 125651883.
- L-Cystathionine <=> L-Homocysteine. L-Cystathionine + H2O <=> L-Homocysteine + Ammonia + Pyruvate (R01286, EC 4.4.1.13). Catalysed by kynurenine---oxoglutarate transaminase / cysteine-S-conjugate beta-lyase / glutamine---phenylpyruvate transaminase: 125647520, 125678277.
- L-Homocysteine <=> L-Methionine. 5-Methyltetrahydrofolate + L-Homocysteine <=> Tetrahydrofolate + L-Methionine (R00946, EC 2.1.1.13). Catalysed by 5-methyltetrahydrofolate--homocysteine methyltransferase: 125650288.
- Cob(II)yrinate a,c diamide <=> Adenosyl cobyrinate a,c diamide. 2 ATP + 2 Cob(II)yrinate a,c diamide + [Reduced NADPH---hemoprotein reductase] <=> 2 Triphosphate + 2 Adenosyl cobyrinate a,c diamide + [Oxidized NADPH---hemoprotein reductase] (R12184, EC 2.5.1.17). Catalysed by cob(I)alamin adenosyltransferase: 125681794.
- 5-Carboxy-2-pentenoyl-CoA <=> (3S)-3-Hydroxyadipyl-CoA. 5-Carboxy-2-pentenoyl-CoA + H2O <=> (3S)-3-Hydroxyadipyl-CoA (R06942, EC 4.2.1.17). Catalysed by enoyl-CoA hydratase: 125668655; enoyl-CoA hydratase / 3-hydroxyacyl-CoA dehydrogenase / 3,2-trans-enoyl-CoA isomerase: 125665228; enoyl-CoA hydratase / long-chain 3-hydroxyacyl-CoA dehydrogenase: 130054403.
- (3S)-3-Hydroxyadipyl-CoA <=> 3-Oxoadipyl-CoA. (3S)-3-Hydroxyadipyl-CoA + NAD+ <=> 3-Oxoadipyl-CoA + NADH + H+ (R06941, EC 1.1.1.35). Catalysed by 3-hydroxyacyl-CoA dehydrogenase: 125670316; enoyl-CoA hydratase / 3-hydroxyacyl-CoA dehydrogenase / 3,2-trans-enoyl-CoA isomerase: 125665228.
- (22S)-22-Hydroxycampest-4-en-3-one <=> 22alpha-Hydroxy-5alpha-campestan-3-one. (22S)-22-Hydroxycampest-4-en-3-one + NADPH + H+ <=> 22alpha-Hydroxy-5alpha-campestan-3-one + NADP+ (R07447, EC 1.3.1.22). Catalysed by steroid 5-alpha-reductase: 125661906.
- L-Galactose <=> L-Galactono-1,4-lactone. L-Galactose + NAD+ <=> L-Galactono-1,4-lactone + NADH + H+ (R07675, EC 1.1.1.122). Catalysed by D-threo-aldose 1-dehydrogenase: 125682949.
- Oxaloacetate <=> L-Aspartate. L-Aspartate + 2-Oxoglutarate <=> Oxaloacetate + L-Glutamate (R00355, EC 2.6.1.1). Catalysed by aspartate aminotransferase, cytoplasmic: 125657642; aspartate aminotransferase, mitochondrial: 125667022.
- Pyruvate <=> L-Alanine. L-Alanine + 2-Oxoglutarate <=> Pyruvate + L-Glutamate (R00258, EC 2.6.1.2). Catalysed by alanine transaminase: 125654027, 125678278.
- Glycine <=> 5-Aminolevulinate. Succinyl-CoA + Glycine <=> 5-Aminolevulinate + CoA + CO2 (R00830, EC 2.3.1.37). Catalysed by 5-aminolevulinate synthase: 125655625.
- Acetate <=> Acetyl-CoA. ATP + Acetate + CoA <=> AMP + Diphosphate + Acetyl-CoA (R00235, EC 6.2.1.1). Catalysed by acetyl-CoA synthetase: 125650307, 125668472.
- L-Gulonate <=> L-Gulono-1,4-lactone. L-Gulono-1,4-lactone + H2O <=> L-Gulonate (R02933, EC 3.1.1.17). Catalysed by gluconolactonase: 125671880, 125671881, 125671882.
- 2-Oxo-3-hydroxy-4-phosphobutanoate <=> O-Phospho-4-hydroxy-L-threonine. O-Phospho-4-hydroxy-L-threonine + 2-Oxoglutarate <=> 2-Oxo-3-hydroxy-4-phosphobutanoate + L-Glutamate (R05085, EC 2.6.1.52). Catalysed by phosphoserine aminotransferase: 125662550.
- Pyridoxine phosphate <=> Pyridoxal phosphate. Pyridoxine phosphate + Oxygen <=> Hydrogen peroxide + Pyridoxal phosphate (R00278, EC 1.4.3.5). Catalysed by pyridoxamine 5'-phosphate oxidase: 125665749.
- Phosphoenolpyruvate <=> 3-Phosphonopyruvate (R00661, EC 5.4.2.9). Catalysed by phosphoenolpyruvate phosphomutase: 125656041.
- 3-Phosphonopyruvate <=> Phosphonoacetaldehyde. 3-Phosphonopyruvate <=> Phosphonoacetaldehyde + CO2 (R04053, EC 4.1.1.82). Catalysed by phosphonopyruvate decarboxylase: 125646416.
- Thiamin monophosphate <=> Thiamine. Thiamin monophosphate + H2O <=> Thiamine + Orthophosphate (R02135, EC 3.1.3.1, 3.1.3.2). Catalysed by alkaline phosphatase: 125647908, 125656307, 125678716, 125678753, 125680817, 125682506, 125682508; low molecular weight phosphotyrosine protein phosphatase: 125645947.
- Thiamine <=> Thiamin diphosphate. ATP + Thiamine <=> AMP + Thiamin diphosphate (R00619, EC 2.7.6.2). Catalysed by thiamine pyrophosphokinase: 125668204.
- L-Tryptophan <=> Tryptamine. L-Tryptophan <=> Tryptamine + CO2 (R00685, EC 4.1.1.105, 4.1.1.28). Catalysed by aromatic-L-amino-acid/L-tryptophan decarboxylase: 125645967, 125647889, 125680273.
- 5alpha-Pregnane-3alpha,17alpha-diol-20-one <=> Androsterone. 5alpha-Pregnane-3alpha,17alpha-diol-20-one + [Reduced NADPH---hemoprotein reductase] + Oxygen <=> Androsterone + Acetate + [Oxidized NADPH---hemoprotein reductase] + H2O (R13218, EC 1.14.14.32). Catalysed by steroid 17alpha-monooxygenase / 17alpha-hydroxyprogesterone deacetylase: 125646576, 125646578, 125646588, 125663947, 125675636.
- 2-trans,6-trans-Farnesal <=> Farnesoic acid. 2-trans,6-trans-Farnesal + NAD+ + H2O <=> Farnesoic acid + NADH + H+ (R08146, EC 1.2.1.3). Catalysed by aldehyde dehydrogenase (NAD+): 125650221, 125675612.
- L-Threonine <=> 2-Oxobutanoate. L-Threonine <=> 2-Oxobutanoate + Ammonia (R00996, EC 4.3.1.19). Catalysed by threonine dehydratase: 125670165; L-serine/L-threonine ammonia-lyase: 125649382.
- L-Cystathionine <=> L-Cysteine. L-Cystathionine + H2O <=> L-Cysteine + Ammonia + 2-Oxobutanoate (R01001, EC 4.4.1.1). Catalysed by cystathionine gamma-lyase: 125670493.
- 6-Pyruvoyltetrahydropterin <=> Tetrahydrobiopterin. Tetrahydrobiopterin + 2 NADP+ <=> 6-Pyruvoyltetrahydropterin + 2 NADPH + 2 H+ (R08208, EC 1.1.1.153). Catalysed by sepiapterin reductase: 125659377.
- L-Tyrosine <=> Tyramine. L-Tyrosine <=> Tyramine + CO2 (R00736, EC 4.1.1.28). Catalysed by aromatic-L-amino-acid/L-tryptophan decarboxylase: 125645967, 125647889, 125680273.
- (2R)-3-Sulfolactate <=> 3-Sulfopyruvate. (2R)-3-Sulfolactate + NAD+ <=> 3-Sulfopyruvate + NADH + H+ (R07136, EC 1.1.1.37). Catalysed by malate dehydrogenase: 125652736; malate dehydrogenase: 125674369.
- N-Acetylornithine <=> L-Ornithine. N-Acetylornithine + H2O <=> Acetate + L-Ornithine (R00669, EC 3.5.1.14). Catalysed by aminoacylase: 130048341.
- L-Aspartate <=> beta-Alanine. L-Aspartate <=> beta-Alanine + CO2 (R00489, EC 4.1.1.11, 4.1.1.15). Catalysed by glutamate decarboxylase: 125678747; sulfinoalanine decarboxylase / aspartate 1-decarboxylase: 125646540, 125649507, 125664109.
- Acetoacetate <=> (R)-3-Hydroxybutanoate. (R)-3-Hydroxybutanoate + NAD+ <=> Acetoacetate + NADH + H+ (R01361, EC 1.1.1.30). Catalysed by 3-hydroxybutyrate dehydrogenase: 125645999, 125646150, 125646151, 125649437, 125658237, 125658238, 125659342, 125671099, 125671175, 125673505.
- Spermine <=> 3-Aminopropanal. Spermine + Oxygen + H2O <=> Spermidine + 3-Aminopropanal + Hydrogen peroxide (R09076, EC 1.5.3.16, 1.5.3.17). Catalysed by spermine oxidase: 125658062, 125668696, 125668697; polyamine oxidase: 125646288.
- 3-Aminopropanal <=> beta-Alanine. 3-Aminopropanal + NAD+ + H2O <=> beta-Alanine + NADH + H+ (R00904, EC 1.2.1.3, 1.2.1.5). Catalysed by aldehyde dehydrogenase (NAD+): 125650221, 125675612; aldehyde dehydrogenase (NAD(P)+): 125645951; aldehyde dehydrogenase family 9 member A1: 130050972; aldehyde dehydrogenase family 7 member A1: 125650949.
- S-(Hercyn-2-yl)-L-cysteine S-oxide <=> Ergothioneine. S-(Hercyn-2-yl)-L-cysteine S-oxide + Reduced acceptor <=> Ergothioneine + Pyruvate + Ammonia + Acceptor (R11023, EC 4.4.1.36). Catalysed by hercynylcysteine S-oxide lyase: 125645721, 125645722, 125645723, 125647413, 125648281.
- N-Acetyl-alpha-D-galactosamine 1-phosphate <=> UDP-N-acetyl-D-galactosamine. UTP + N-Acetyl-alpha-D-galactosamine 1-phosphate <=> Diphosphate + UDP-N-acetyl-D-galactosamine (R10183, EC 2.7.7.83). Catalysed by UDP-N-acetylglucosamine/UDP-N-acetylgalactosamine diphosphorylase: 125652296, 130047151.
- Glycerone <=> Glycerone phosphate. ATP + Glycerone <=> ADP + Glycerone phosphate (R01011, EC 2.7.1.29). Catalysed by triose/dihydroxyacetone kinase / FAD-AMP lyase (cyclizing): 125651873, 125652591.
- (S)-Malate <=> Pyruvate + CO2. (S)-Malate + NADP+ <=> Pyruvate + CO2 + NADPH + H+ (R00216, EC 1.1.1.40). Catalysed by malate dehydrogenase (oxaloacetate-decarboxylating)(NADP+): 125674556, 125674962.
- Sulfate <=> Adenylyl sulfate. ATP + Sulfate <=> Diphosphate + Adenylyl sulfate (R00529, EC 2.7.7.4). Catalysed by 3'-phosphoadenosine 5'-phosphosulfate synthase: 125670523.
- Adenylyl sulfate <=> 3'-Phosphoadenylyl sulfate. ATP + Adenylyl sulfate <=> ADP + 3'-Phosphoadenylyl sulfate (R00509, EC 2.7.1.25). Catalysed by 3'-phosphoadenosine 5'-phosphosulfate synthase: 125670523.
- Sulfite <=> Hydrogen sulfide. Hydrogen sulfide + 3 NADP+ + 3 H2O <=> Sulfite + 3 NADPH + 3 H+ (R00858, EC 1.8.1.2). Catalysed by sulfite reductase (NADPH) flavoprotein alpha-component: 125659012.
- 2,5-Dioxopentanoate <=> 2-Oxoglutarate. 2,5-Dioxopentanoate + NADP+ + H2O <=> 2-Oxoglutarate + NADPH + H+ (R00264, EC 1.2.1.3). Catalysed by aldehyde dehydrogenase (NAD+): 125650221, 125675612.
- Phenylpyruvate <=> L-Phenylalanine. L-Phenylalanine + 2-Oxoglutarate <=> Phenylpyruvate + L-Glutamate (R00694, EC 2.6.1.1, 2.6.1.5). Catalysed by tyrosine aminotransferase: 125675857; aspartate aminotransferase, cytoplasmic: 125657642; aspartate aminotransferase, mitochondrial: 125667022.
- L-Glutamate 5-semialdehyde <=> L-Glutamate. L-Glutamate 5-semialdehyde + NADP+ + H2O <=> L-Glutamate + NADPH + H+ (R13148, EC 1.2.1.88). Catalysed by 1-pyrroline-5-carboxylate dehydrogenase: 125681223.
- Betaine <=> N,N-Dimethylglycine. Betaine + L-Homocysteine <=> N,N-Dimethylglycine + L-Methionine (R02821, EC 2.1.1.5). Catalysed by betaine-homocysteine S-methyltransferase: 125674091, 125674093, 125676132, 125676585, 125677062, 130048310, 130048311.
- UDP-glucuronate <=> UDP-D-xylose. UDP-glucuronate <=> UDP-D-xylose + CO2 (R01384, EC 4.1.1.35). Catalysed by UDP-glucuronate decarboxylase: 125658139.
- myo-Inositol <=> D-Glucuronate. myo-Inositol + Oxygen <=> D-Glucuronate + H2O (R01184, EC 1.13.99.1). Catalysed by inositol oxygenase: 125681480.
- N-Acetyl-D-glucosamine <=> N-Acetyl-D-glucosamine 6-phosphate. ATP + N-Acetyl-D-glucosamine <=> ADP + N-Acetyl-D-glucosamine 6-phosphate (R01201, EC 2.7.1.59). Catalysed by N-acetylglucosamine kinase: 125681614.
- D-Mannose <=> D-Mannose 6-phosphate. ATP + D-Mannose <=> ADP + D-Mannose 6-phosphate (R01326, EC 2.7.1.1). Catalysed by hexokinase: 125658413, 125659467, 125659469.
- O-Acetyl-L-serine + Hydrogen sulfide <=> L-Cysteine. O-Acetyl-L-serine + Hydrogen sulfide <=> L-Cysteine + Acetate (R00897, EC 2.5.1.47). Catalysed by cysteine synthase: 125650293.
- N-Acylsphingosine <=> Glucosylceramide. UDP-glucose + N-Acylsphingosine <=> UDP + Glucosylceramide (R01497, EC 2.4.1.80). Catalysed by ceramide glucosyltransferase: 125650172, 125659657.
- Globotriaosylceramide <=> Globoside. UDP-N-acetyl-D-galactosamine + Globotriaosylceramide <=> UDP + Globoside (R05962, EC 2.4.1.79). Catalysed by galactosylgalactosylglucosylceramide beta-D-acetylgalactosaminyltransferase: 125646280, 125655608, 125671243.
- Lc3Cer <=> Paragloboside. UDP-D-galactose + Lc3Cer <=> UDP + Paragloboside (R05977, EC 2.4.1.-). Catalysed by beta-1,4-galactosyltransferase 1: 125647206, 125671426, 125675745, 125675797, 130046572, 130052288, 130052339; beta-1,4-galactosyltransferase 3: 125646956, 125652820, 125660427, 125676023, 125682227.
- Hexadecanoic acid <=> Palmitoyl-CoA. ATP + Hexadecanoic acid + CoA <=> AMP + Palmitoyl-CoA + Diphosphate (R01280, EC 6.2.1.3). Catalysed by long-chain-fatty-acid---CoA ligase: 125667825, 125668212, 125668549.
- Ubiquinone + NADH + H+ => Ubiquinol + NAD+. Ubiquinone + NADH + H+ + 4 H+ <=> Ubiquinol + NAD+ + 4 H+ (R11945, EC 7.1.1.2). Catalysed by NADH dehydrogenase (ubiquinone) Fe-S protein 1: 125666145; NADH dehydrogenase (ubiquinone) Fe-S protein 2: 125680789; NADH dehydrogenase (ubiquinone) Fe-S protein 3: 125663915; NADH dehydrogenase (ubiquinone) Fe-S protein 7: 125652435, 130048436; NADH dehydrogenase (ubiquinone) Fe-S protein 8: 125672089; NADH dehydrogenase (ubiquinone) flavoprotein 1: 125683486; NADH dehydrogenase (ubiquinone) flavoprotein 2: 125664156.
- Ubiquinone + Succinate <=> Ubiquinol + Fumarate (R13223, EC 1.3.5.1). Catalysed by succinate dehydrogenase (ubiquinone) flavoprotein subunit: 125645684; succinate dehydrogenase (ubiquinone) iron-sulfur subunit: 125676619.
- D-Ribose 5-phosphate <=> 5-Phospho-alpha-D-ribose 1-diphosphate. ATP + D-Ribose 5-phosphate <=> AMP + 5-Phospho-alpha-D-ribose 1-diphosphate (R01049, EC 2.7.6.1). Catalysed by ribose-phosphate pyrophosphokinase: 125679745.
- (Glc)3 (GlcNAc)2 (Man)9 (PP-Dol)1 + Protein asparagine <=> Dolichyl diphosphate + (Glc)3 (GlcNAc)2 (Man)9 (Asn)1. Protein asparagine + G00008 <=> Dolichyl diphosphate + G00009 (R05976, EC 2.4.99.18). Catalysed by dolichyl-diphosphooligosaccharide---protein glycosyltransferase: 125646075, 125646233; dolichyl-diphosphooligosaccharide---protein glycosyltransferase subunit 1 (ribophorin I): 125654489; dolichyl-diphosphooligosaccharide---protein glycosyltransferase subunit 2 (ribophorin II): 125646799; dolichyl-diphosphooligosaccharide---protein glycosyltransferase subunit DDOST/WBP1: 125663748.
- ADP + Orthophosphate <=> ATP + H2O. ATP + H2O <=> ADP + Orthophosphate (R00086, EC 3.6.1.15, 3.6.1.5). Catalysed by apyrase: 125657546; nucleoside-triphosphatase: 125650630.
- D-Ribose 5-phosphate + D-Glyceraldehyde 3-phosphate + L-Glutamine <=> Pyridoxal phosphate. D-Ribose 5-phosphate + D-Glyceraldehyde 3-phosphate + L-Glutamine <=> Pyridoxal phosphate + L-Glutamate + 3 H2O + Orthophosphate (R10089, EC 4.3.3.6). Catalysed by pyridoxal 5'-phosphate synthase pdxS subunit: 125647661; pyridoxal 5'-phosphate synthase pdxT subunit: 125647662.
- Malonyl-[acyl-carrier protein] + Hexadecanoyl-[acp] <=> 3-Oxostearoyl-[acp]. Hexadecanoyl-[acp] + Malonyl-[acyl-carrier protein] <=> 3-Oxostearoyl-[acp] + Acyl-carrier protein + CO2 (R07762, EC 2.3.1.179, 2.3.1.199). Catalysed by 3-oxoacyl-[acyl-carrier-protein] synthase II: 125670141; elongation of very long chain fatty acids protein 6: 125669687.
- Octanoyl-[acp] <=> Octanoic acid. Octanoyl-[acp] + H2O <=> Acyl-carrier protein + Octanoic acid (R08157, EC 3.1.2.21). Catalysed by medium-chain acyl-[acyl-carrier-protein] hydrolase: 125678620.
- Decanoyl-[acp] <=> Decanoic acid. Decanoyl-[acp] + H2O <=> Acyl-carrier protein + Decanoic acid (R08158, EC 3.1.2.21). Catalysed by medium-chain acyl-[acyl-carrier-protein] hydrolase: 125678620.
- Tetradecanoyl-[acp] <=> Tetradecanoic acid. Tetradecanoyl-[acp] + H2O <=> Acyl-carrier protein + Tetradecanoic acid (R08159, EC 3.1.2.14). Catalysed by fatty acid synthase, animal type: 125668843, 125671711, 130053943.
- Hexadecanoyl-[acp] <=> Hexadecanoic acid. Hexadecanoyl-[acp] + H2O <=> Acyl-carrier protein + Hexadecanoic acid (R01706, EC 2.3.1.85). Catalysed by fatty acid synthase, animal type: 125668843, 125671711, 130053943.
- Hexadecanoic acid <=> Palmitoyl-CoA. Palmitoyl-CoA + H2O <=> CoA + Hexadecanoic acid (R01274, EC 3.1.2.2, 3.1.2.22). Catalysed by acyl-coenzyme A thioesterase 1/2/4: 125652745, 130055077; palmitoyl-protein thioesterase: 125670217, 125681202, 125681804, 125681806, 125682019.
- Palmitoyl-CoA + Retinol <=> CoA + Retinyl palmitate (R02367, EC 2.3.1.76). Catalysed by diacylglycerol O-acyltransferase 1: 125652879.
- Retinol <=> Retinal. Retinol + NAD+ <=> Retinal + NADH + H+ (R02124, EC 1.1.1.1, 1.1.1.105). Catalysed by S-(hydroxymethyl)glutathione dehydrogenase / alcohol dehydrogenase: 125668510, 125668511; retinol dehydrogenase 16: 125659681, 125666037, 125679635, 125681070, 125681846; all-trans-retinol dehydrogenase (NAD+): 125646022, 125683831.
- Retinal <=> beta-Carotene. beta-Carotene + Oxygen <=> 2 Retinal (R00032, EC 1.13.11.63). Catalysed by beta-carotene 15,15'-dioxygenase: 125645413.
- Retinal <=> Retinoate. Retinal + NAD+ + H2O <=> Retinoate + NADH + H+ (R02123, EC 1.2.1.36). Catalysed by retinal dehydrogenase: 125651856, 125652318, 125652319, 125652320, 125652321.
- Retinoate <=> all-trans-4-Hydroxyretinoic acid. Retinoate + [Reduced NADPH---hemoprotein reductase] + Oxygen <=> all-trans-4-Hydroxyretinoic acid + [Oxidized NADPH---hemoprotein reductase] + H2O (R08392, EC 1.14.14.1, 1.14.14.-). Catalysed by cytochrome P450 family 1 subfamily A1: 125647398, 125648732; cytochrome P450 family 2 subfamily B: 130048152; cytochrome P450 family 3 subfamily A: 125645775, 125647541, 125666150, 125666792, 125668692, 125668693, 125671292, 125671777, 125674615, 125674617, 125674618, 125674620, 125674622, 125680583; cytochrome P450 family 26 subfamily A: 125658190, 125659425; cytochrome P450 family 26 subfamily C: 125657818.
- Links Retinol and Retinyl ester. Acyl-CoA + Retinol <=> CoA + Retinyl ester (R02366, EC 2.3.1.76). Catalysed by diacylglycerol O-acyltransferase 1: 125652879.
- 11-cis-Retinol <=> 11-cis-Retinyl palmitate. Palmitoyl-CoA + 11-cis-Retinol <=> CoA + 11-cis-Retinyl palmitate (R08381, EC 2.3.1.76). Catalysed by diacylglycerol O-acyltransferase 1: 125652879.
- Retinol <=> Retinal. Retinol + NADP+ <=> Retinal + NADPH + H+ (R08379, EC 1.1.1.300). Catalysed by short-chain dehydrogenase/reductase 3: 125662998; dehydrogenase/reductase SDR family member 4: 125650114; retinol dehydrogenase 12: 125651570, 125658235, 125659371, 125660013, 125678497, 125682046, 125682047; retinol dehydrogenase 13: 125650609, 125659279.
- CoA <=> Acyl-carrier protein. CoA + Apo-[acyl-carrier protein] <=> Adenosine 3',5'-bisphosphate + Acyl-carrier protein (R01625, EC 2.7.8.-). Catalysed by 4'-phosphopantetheinyl transferase: 125679366.
- Acetyl-CoA <=> Malonyl-CoA. Malonyl-CoA <=> Acetyl-CoA + CO2 (R00233, EC 4.1.1.9). Catalysed by malonyl-CoA decarboxylase: 125674849.
- Malonyl-CoA <=> Very-long-chain 3-oxoacyl-CoA. Very-long-chain acyl-CoA + Malonyl-CoA <=> Very-long-chain 3-oxoacyl-CoA + CO2 + CoA (R10825, EC 2.3.1.199). Catalysed by elongation of very long chain fatty acids protein 6: 125669687; elongation of very long chain fatty acids protein 2: 125668735; elongation of very long chain fatty acids protein 4: 125646218, 125646220, 125651704, 125671029; elongation of very long chain fatty acids protein 7: 125670845.
- Acetoacetyl-CoA <=> Acetoacetate. Succinyl-CoA + Acetoacetate <=> Succinate + Acetoacetyl-CoA (R00410, EC 2.8.3.5). Catalysed by 3-oxoacid CoA-transferase: 125668646.
- Acetoacetyl-CoA <=> Acetoacetate. ATP + Acetoacetate + CoA <=> AMP + Diphosphate + Acetoacetyl-CoA (R01357, EC 6.2.1.16). Catalysed by acetoacetyl-CoA synthetase: 125655023.
- Cholesterol <=> Cholesterol sulfate. Cholesterol + Sulfate <=> Cholesterol sulfate + H2O (R08941, EC 3.1.6.2). Catalysed by steryl-sulfatase: 125650446.
- Episterol <=> 5,7,24(28)-Ergostatrienol. Episterol + 2 Ferrocytochrome b5 + Oxygen + 2 H+ <=> 5,7,24(28)-Ergostatrienol + 2 Ferricytochrome b5 + 2 H2O (R07505). Catalysed by Delta7-sterol 5-desaturase: 125646238, 125646239, 125682600.
- 24-Methylenecholesterol <=> 24-epi-Campesterol. 24-Methylenecholesterol + NADPH + H+ <=> 24-epi-Campesterol + NADP+ (R11096, EC 1.3.1.-). Catalysed by Delta24-sterol reductase: 125668364.
- beta-Alanine <=> beta-Alanyl-L-lysine. ATP + L-Lysine + beta-Alanine <=> ADP + Orthophosphate + beta-Alanyl-L-lysine (R00910, EC 6.3.2.11). Catalysed by carnosine synthase: 125667616, 125667619, 125673609.
- beta-Alanine <=> Carnosine. ATP + L-Histidine + beta-Alanine <=> ADP + Orthophosphate + Carnosine (R01164, EC 6.3.2.11). Catalysed by carnosine synthase: 125667616, 125667619, 125673609.
- Carnosine <=> beta-Alanyl-N(pi)-methyl-L-histidine. S-Adenosyl-L-methionine + Carnosine <=> S-Adenosyl-L-homocysteine + beta-Alanyl-N(pi)-methyl-L-histidine (R02144, EC 2.1.1.22). Catalysed by carnosine N-methyltransferase: 125662437.
- beta-Alanine <=> Carnosine. Carnosine + H2O <=> beta-Alanine + L-Histidine (R01166, EC 3.4.13.18). Catalysed by cytosolic nonspecific dipeptidase: 125683452, 130047475.
- beta-Alanine + N(pi)-Methyl-L-histidine <=> beta-Alanyl-N(pi)-methyl-L-histidine. ATP + N(pi)-Methyl-L-histidine + beta-Alanine <=> ADP + Orthophosphate + beta-Alanyl-N(pi)-methyl-L-histidine (R03286, EC 6.3.2.11). Catalysed by carnosine synthase: 125667616, 125667619, 125673609.
- 3-Oxopropanoate <=> beta-Alanine. beta-Alanine + 2-Oxoglutarate <=> 3-Oxopropanoate + L-Glutamate (R00908, EC 2.6.1.19). Catalysed by 4-aminobutyrate aminotransferase / (S)-3-amino-2-methylpropionate transaminase: 125668134, 130048728.
- Methylmalonate <=> (R)-Methylmalonyl-CoA. Methylmalonate + CoA + ATP <=> (R)-Methylmalonyl-CoA + AMP + Diphosphate (R03383, EC 6.2.1.-). Catalysed by malonyl-CoA/methylmalonyl-CoA synthetase: 125679285.
- Propanoyl-CoA <=> 2-Methylacetoacetyl-CoA. Propanoyl-CoA + Acetyl-CoA <=> CoA + 2-Methylacetoacetyl-CoA (R00927, EC 2.3.1.16). Catalysed by acetyl-CoA acyltransferase 2: 125648424; acetyl-CoA acyltransferase: 125668231; acetyl-CoA acyltransferase 1: 125665909.
- Propanoyl-CoA <=> Enzyme N6-(S-propyldihydrolipoyl)lysine. Propanoyl-CoA + Enzyme N6-(dihydrolipoyl)lysine <=> CoA + Enzyme N6-(S-propyldihydrolipoyl)lysine (R10998, EC 2.3.1.168). Catalysed by 2-oxoisovalerate dehydrogenase E2 component (dihydrolipoyl transacylase): 125671513.
- L-Glutamate <=> L-Glutamine. L-Glutamine + H2O <=> L-Glutamate + Ammonia (R00256, EC 3.5.1.2, 6.3.5.5). Catalysed by glutaminase: 125646108; carbamoyl-phosphate synthase / aspartate carbamoyltransferase / dihydroorotase: 125660475.
- 2-Oxoglutaramate <=> 2-Oxoglutarate. 2-Oxoglutaramate + H2O <=> 2-Oxoglutarate + Ammonia (R00269, EC 3.5.1.3). Catalysed by omega-amidase: 125659942, 125666530.
- 2-Oxoglutarate <=> L-Glutamate. 2 L-Glutamate + NAD+ <=> L-Glutamine + 2-Oxoglutarate + NADH + H+ (R00093, EC 1.4.1.14). Catalysed by glutamate synthase (NADH): 125673905.
- L-Glutamate <=> (S)-1-Pyrroline-5-carboxylate. (S)-1-Pyrroline-5-carboxylate + NAD+ + 2 H2O <=> L-Glutamate + NADH + H+ (R00707, EC 1.2.1.88). Catalysed by 1-pyrroline-5-carboxylate dehydrogenase: 125681223.
- 2-Oxoglutarate <=> L-Glutamate. L-Glutamate + NAD+ + H2O <=> 2-Oxoglutarate + Ammonia + NADH + H+ (R00243, EC 1.4.1.3). Catalysed by glutamate dehydrogenase (NAD(P)+): 125669633.
- Glycine + 2-Oxoglutarate <=> Glyoxylate + L-Glutamate. Glycine + H2O + Oxygen <=> Glyoxylate + Ammonia + Hydrogen peroxide (R00366, EC 1.4.3.3). Catalysed by D-amino-acid oxidase: 125653676, 125670923.
- Glyoxylate <=> Glycolate. Glycolate + NADP+ <=> Glyoxylate + NADPH + H+ (R00465, EC 1.1.1.79). Catalysed by glyoxylate/hydroxypyruvate reductase: 125681566, 125681895, 125683420, 125683427, 125683439.
- Glyoxylate <=> (4R)-4-Hydroxy-2-oxoglutarate. (4R)-4-Hydroxy-2-oxoglutarate <=> Pyruvate + Glyoxylate (R00471, EC 4.1.3.16). Catalysed by 4-hydroxy-2-oxoglutarate aldolase: 125657514.
- (4R)-4-Hydroxy-2-oxoglutarate <=> L-erythro-4-Hydroxyglutamate. L-erythro-4-Hydroxyglutamate + 2-Oxoglutarate <=> (4R)-4-Hydroxy-2-oxoglutarate + L-Glutamate (R05052, EC 2.6.1.1). Catalysed by aspartate aminotransferase, cytoplasmic: 125657642; aspartate aminotransferase, mitochondrial: 125667022.
- L-erythro-4-Hydroxyglutamate <=> L-1-Pyrroline-3-hydroxy-5-carboxylate. L-1-Pyrroline-3-hydroxy-5-carboxylate + NAD+ + 2 H2O <=> L-erythro-4-Hydroxyglutamate + NADH + H+ (R04444, EC 1.2.1.88). Catalysed by 1-pyrroline-5-carboxylate dehydrogenase: 125681223.
- L-erythro-4-Hydroxyglutamate <=> L-1-Pyrroline-3-hydroxy-5-carboxylate. L-1-Pyrroline-3-hydroxy-5-carboxylate + NADP+ + 2 H2O <=> L-erythro-4-Hydroxyglutamate + NADPH + H+ (R04445, EC 1.2.1.88). Catalysed by 1-pyrroline-5-carboxylate dehydrogenase: 125681223.
- L-erythro-4-Hydroxyglutamate <=> L-4-Hydroxyglutamate semialdehyde. L-erythro-4-Hydroxyglutamate + NADH + H+ <=> L-4-Hydroxyglutamate semialdehyde + NAD+ + H2O (R05051, EC 1.2.1.88). Catalysed by 1-pyrroline-5-carboxylate dehydrogenase: 125681223.
- L-Serine + Glyoxylate <=> Glycine + Hydroxypyruvate. L-Serine + Pyruvate <=> Hydroxypyruvate + L-Alanine (R00585, EC 2.6.1.51). Catalysed by alanine-glyoxylate transaminase / serine-glyoxylate transaminase / serine-pyruvate transaminase: 125646124.
- Pyridoxine <=> Pyridoxine phosphate. ATP + Pyridoxine <=> ADP + Pyridoxine phosphate (R01909, EC 2.7.1.35). Catalysed by pyridoxine kinase: 125674145.
- Pyridoxine <=> Pyridoxine phosphate. Pyridoxine + Orthophosphate <=> Pyridoxine phosphate + H2O (R01911, EC 3.1.3.74). Catalysed by pyridoxal phosphate phosphatase PHOSPHO2: 125665836.
- Glycine <=> L-2-Amino-3-oxobutanoic acid. Acetyl-CoA + Glycine <=> CoA + L-2-Amino-3-oxobutanoic acid (R00371, EC 2.3.1.29). Catalysed by glycine C-acetyltransferase: 125647973.
- L-Threonine <=> L-2-Amino-3-oxobutanoic acid. L-Threonine + NAD+ <=> L-2-Amino-3-oxobutanoic acid + NADH + H+ (R01465, EC 1.1.1.103). Catalysed by threonine 3-dehydrogenase: 125670634.
- D-Aspartate <=> Oxaloacetate. D-Aspartate + H2O + Oxygen <=> Oxaloacetate + Ammonia + Hydrogen peroxide (R00359, EC 1.4.3.1). Catalysed by D-aspartate oxidase: 125655757, 125663962.
- Acetate <=> Acetyl adenylate. ATP + Acetate <=> Diphosphate + Acetyl adenylate (R00316, EC 6.2.1.1). Catalysed by acetyl-CoA synthetase: 125650307, 125668472.
- Acetyl adenylate <=> Acetyl-CoA. Acetyl adenylate + CoA <=> AMP + Acetyl-CoA (R00236, EC 6.2.1.1). Catalysed by acetyl-CoA synthetase: 125650307, 125668472.
- Acetaldehyde <=> Acetate. Acetaldehyde + NAD+ + H2O <=> Acetate + NADH + H+ (R00710, EC 1.2.1.3). Catalysed by aldehyde dehydrogenase (NAD+): 125650221, 125675612; aldehyde dehydrogenase family 9 member A1: 130050972; aldehyde dehydrogenase family 7 member A1: 125650949.
- Acetaldehyde <=> Acetate. Acetaldehyde + NADP+ + H2O <=> Acetate + NADPH + H+ (R00711, EC 1.2.1.5). Catalysed by aldehyde dehydrogenase (NAD(P)+): 125645951.
- Pyruvate <=> (R)-Lactate. (R)-Lactate + 2 Ferricytochrome c <=> Pyruvate + 2 Ferrocytochrome c + 2 H+ (R00197, EC 1.1.2.4). Catalysed by D-lactate dehydrogenase (cytochrome): 125666114.
- Acetyl phosphate <=> Acetate. Acetyl phosphate + H2O <=> Acetate + Orthophosphate (R00317, EC 3.6.1.7). Catalysed by acylphosphatase: 125651651.
- Pyruvate <=> Acetyl-CoA. Pyruvate + CoA + NAD+ <=> Acetyl-CoA + CO2 + NADH + H+ (R00209, EC 1.2.1.104). Catalysed by pyruvate dehydrogenase E1 component subunit alpha: 125658612, 125660492, 125677244; pyruvate dehydrogenase E1 component subunit beta: 125654998; dihydrolipoyl dehydrogenase: 125655615; pyruvate dehydrogenase E2 component (dihydrolipoyllysine-residue acetyltransferase): 125646070.
- Pyruvate <=> L-Cysteine. L-Cysteine + H2O <=> Hydrogen sulfide + Pyruvate + Ammonia (R00782, EC 4.4.1.1, 4.4.1.13). Catalysed by kynurenine---oxoglutarate transaminase / cysteine-S-conjugate beta-lyase / glutamine---phenylpyruvate transaminase: 125647520, 125678277; cystathionine gamma-lyase: 125670493.
- L-Cystine <=> Thiocysteine. L-Cystine + H2O <=> Pyruvate + Ammonia + Thiocysteine (R02408, EC 4.4.1.1, 4.4.1.13). Catalysed by kynurenine---oxoglutarate transaminase / cysteine-S-conjugate beta-lyase / glutamine---phenylpyruvate transaminase: 125647520, 125678277; cystathionine gamma-lyase: 125670493.
- L-Cysteate <=> 3-Sulfopyruvate. L-Cysteate + 2-Oxoglutarate <=> 3-Sulfopyruvate + L-Glutamate (R02433, EC 2.6.1.1). Catalysed by aspartate aminotransferase, cytoplasmic: 125657642; aspartate aminotransferase, mitochondrial: 125667022.
- Pyruvate <=> Mercaptopyruvate. Mercaptopyruvate + Thioredoxin <=> Hydrogen sulfide + Pyruvate + Thioredoxin disulfide (R03105, EC 2.8.1.2). Catalysed by thiosulfate/3-mercaptopyruvate sulfurtransferase: 125671416, 125676421.
- D-Cysteine <=> Pyruvate. D-Cysteine + H2O <=> Hydrogen sulfide + Ammonia + Pyruvate (R01874, EC 4.4.1.15). Catalysed by D-cysteine desulfhydrase: 125657593.
- 3-Sulfinylpyruvate <=> 3-Sulfino-L-alanine. 3-Sulfino-L-alanine + 2-Oxoglutarate <=> 3-Sulfinylpyruvate + L-Glutamate (R02619, EC 2.6.1.1). Catalysed by aspartate aminotransferase, cytoplasmic: 125657642; aspartate aminotransferase, mitochondrial: 125667022.
- 3-Sulfino-L-alanine <=> L-Cysteine. L-Cysteine + Oxygen <=> 3-Sulfino-L-alanine (R00893, EC 1.13.11.20). Catalysed by cysteine dioxygenase: 125660772, 125661999, 125662669, 125662820.
- L-Cysteine + [Enzyme]-cysteine <=> [Enzyme]-S-sulfanylcysteine. [Enzyme]-cysteine + L-Cysteine <=> [Enzyme]-S-sulfanylcysteine + L-Alanine (R07460, EC 2.8.1.7). Catalysed by cysteine desulfurase: 125663938.
- 3-Sulfino-L-alanine <=> Hypotaurine. 3-Sulfino-L-alanine <=> Hypotaurine + CO2 (R02466, EC 4.1.1.15, 4.1.1.29). Catalysed by glutamate decarboxylase: 125678747; sulfinoalanine decarboxylase / aspartate 1-decarboxylase: 125646540, 125649507, 125664109.
- Taurine <=> L-Cysteate. L-Cysteate <=> Taurine + CO2 (R01682, EC 4.1.1.15, 4.1.1.29). Catalysed by glutamate decarboxylase: 125678747; sulfinoalanine decarboxylase / aspartate 1-decarboxylase: 125646540, 125649507, 125664109.
